CS_bin_15_pep (JianfengLiu1/Biohydrogen_GEMs_iMeta): Threonine and Lysine Metabolism
Organism: an organism or community that the file does not name
13 reactions and 10 genes.
The model file names no subsystems; reactions are grouped by the subsystem or pathway that their identifiers have in BiGG, VMH, KEGG or MetaCyc, so a group may be only a fragment of its pathway.

reaction | equation | compartment | EC | gene rule | PMID
ASAD: Aspartate-semialdehyde dehydrogenase | L-Aspartate 4-semialdehyde + NADP+ + Phosphate <-> 4-Phospho-L-aspartate + H+ + NADPH | cytosol | 1.2.1.11 | CS_bin_15_GM000002 | -
ASPK: Aspartate kinase | L-Aspartate + ATP <-> 4-Phospho-L-aspartate + ADP | cytosol | 2.7.2.4 | CS_bin_15_GM000324 | -
ATHRDHr: L-allo-threonine dehydrogenase | L-Allo-threonine + NADP+ <-> L-2-Amino-3-oxobutanoate + H+ + NADPH | cytosol | 1.1.1.381 | CS_bin_15_GM000199 | -
DHDPS: Dihydrodipicolinate synthase | L-Aspartate 4-semialdehyde + Pyruvate -> 2,3-Dihydrodipicolinate + 2 H2O + H+ | cytosol | - | CS_bin_15_GM001256 | -
DHDPRy: Dihydrodipicolinate reductase (NADPH) | 2,3-Dihydrodipicolinate + H+ + NADPH -> NADP+ + 2,3,4,5-Tetrahydrodipicolinate | cytosol | 1.3.1.26 | CS_bin_15_GM000274 | -
THDPS: Tetrahydrodipicolinate succinylase | H2O + Succinyl-CoA + 2,3,4,5-Tetrahydrodipicolinate -> CoA + N-Succinyl-2-L-amino-6-oxoheptanedioate | cytosol | 2.3.1.117 | CS_bin_15_GM000218 | -
SDPTA: Succinyldiaminopimelate transaminase | 2-Oxoglutarate + N-Succinyl-LL-2,6-diaminoheptanedioate <-> L-Glutamate + N-Succinyl-2-L-amino-6-oxoheptanedioate | cytosol | 2.6.1.17 | CS_bin_15_GM000615 or CS_bin_15_GM000889 | -
SDPDS: Succinyl-diaminopimelate desuccinylase | H2O + N-Succinyl-LL-2,6-diaminoheptanedioate -> LL-2,6-Diaminoheptanedioate + Succinate | cytosol | 3.5.1.18 | - | -
DAPE: Diaminopimelate epimerase | LL-2,6-Diaminoheptanedioate <-> Meso-2,6-Diaminoheptanedioate | cytosol | 5.1.1.7 | CS_bin_15_GM000721 | -
DAPDC: Diaminopimelate decarboxylase | Meso-2,6-Diaminoheptanedioate + H+ -> CO2 + L-Lysine | cytosol | 4.1.1.20 | - | -
THRA2: L-allo-Threonine Aldolase | L-Allo-threonine -> Acetaldehyde + Glycine | cytosol | - | CS_bin_15_GM001781 | -
THRS: Threonine synthase | H2O + O-Phospho-L-homoserine -> Phosphate + L-Threonine | cytosol | 4.2.3.1 | - | -
THRA: Threonine aldolase | L-Threonine -> Acetaldehyde + Glycine | cytosol | 4.1.2.48, 4.1.2.5 | CS_bin_15_GM001781 | -

Genes: CS_bin_15_GM000002, CS_bin_15_GM000324, CS_bin_15_GM000199, CS_bin_15_GM000721, CS_bin_15_GM000274, CS_bin_15_GM001256, CS_bin_15_GM000615, CS_bin_15_GM000889, CS_bin_15_GM000218, CS_bin_15_GM001781